KBase model GCF_001482365.1: Glycerophospholipid metabolism
Organism: Kocuria flava
72 reactions and 14 genes.
The model file names no subsystems; reactions are grouped by the subsystem or pathway that their identifiers have in BiGG, VMH, KEGG or MetaCyc, so a group may be only a fragment of its pathway.

1. Lysophospholipase L1 (2-acylglycerophosphoethanolamine, n-C16:1) (periplasm) (rxn08807_c0), EC 3.1.1.5
   H2O + 1-Acyl-sn-glycero-3-phosphoethanolamine hexadec-9-enoyl <=> H+ + Glycerophosphoethanolamine + hexadecenoate  (cytosol)
   Genes: AS188_RS10960

2. Lysophospholipase L2 (2-acylglycerophosphoethanolamine, n-C12:0) (rxn08838_c0), EC 3.1.1.5
   H2O + 2-Acyl-sn-glycero-3-phosphoethanolamine dodecanoyl <=> H+ + Glycerophosphoethanolamine + ddca  (cytosol)
   Genes: AS188_RS10960

3. Lysophospholipase L1 (2-acylglycerophosphoethanolamine, n-C18:1) (periplasm) (rxn08809_c0), EC 3.1.1.5
   H2O + L-2-Lysophosphatidylethanolamine <=> H+ + Glycerophosphoethanolamine + octadecenoate  (cytosol)
   Genes: AS188_RS10960

4. Lysophospholipase L2 (2-acylglycerophosphoethanolamine, n-C16:0) (rxn08841_c0), EC 3.1.1.5
   H2O + 2-Acyl-sn-glycero-3-phosphoethanolamine (n-C16:0) <=> H+ + Palmitate + Glycerophosphoethanolamine  (cytosol)
   Genes: AS188_RS10960

5. Lysophospholipase L1 (2-acylglycerophosphotidate, n-C16:0) (periplasm) (rxn08799_c0), EC 3.1.1.5
   H2O + 1-hexadecanoyl-sn-glycerol 3-phosphate <=> 2 H+ + Glycerol-3-phosphate + Palmitate  (cytosol)
   Genes: AS188_RS10960

6. Lysophospholipase L2 (2-acylglycerophosphotidate, n-C12:0) (rxn08817_c0), EC 3.1.1.5
   H2O + 2-dodecanoyl-sn-glycerol 3-phosphate <=> 2 H+ + Glycerol-3-phosphate + ddca  (cytosol)
   Genes: AS188_RS10960

7. Lysophospholipase L1 (2-acylglycerophosphotidate, n-C12:0) (periplasm) (rxn08796_c0), EC 3.1.1.5
   H2O + 1-dodecanoyl-sn-glycerol 3-phosphate <=> H+ + Glycerol-3-phosphate + ddca  (cytosol)
   Genes: AS188_RS10960

8. Lysophospholipase L2 (2-acylglycerophosphotidate, n-C18:1) (rxn08823_c0), EC 3.1.1.5
   H2O + 2-octadec-11-enoyl-sn-glycerol 3-phosphate <=> 2 H+ + Glycerol-3-phosphate + octadecenoate  (cytosol)
   Genes: AS188_RS10960

9. Lysophospholipase L1 (2-acylglycerophosphotidate, n-C18:1) (periplasm) (rxn08802_c0), EC 3.1.1.5
   H2O + 1-octadec-11-enoyl-sn-glycerol 3-phosphate <=> 2 H+ + Glycerol-3-phosphate + octadecenoate  (cytosol)
   Genes: AS188_RS10960

10. sn-Glycerol-3-phosphate:NADP+ 2-oxidoreductase (rxn00612_c0), EC 1.1.1.94
   NADP + Glycerol-3-phosphate <=> NADPH + H+ + Glycerone-phosphate  (cytosol)
   Genes: AS188_RS12390

11. sn-Glycerol-3-phosphate:NAD+ 2-oxidoreductase (rxn00611_c0), EC 1.1.1.8, 1.1.1.94
   NAD + Glycerol-3-phosphate <=> NADH + H+ + Glycerone-phosphate  (cytosol)
   Genes: AS188_RS12390

12. Phosphatidylglycerol synthase (n-C16:0) (rxn09111_c0), EC 2.7.8.5
   Glycerol-3-phosphate + CDP-1,2-dihexadecanoylglycerol <=> CMP + Phosphatidylglycerophosphate dihexadecanoyl  (cytosol)
   Genes: AS188_RS08445 and AS188_RS15325

13. Phosphatidylglycerol synthase (n-C18:1) (rxn09114_c0), EC 2.7.8.5
   Glycerol-3-phosphate + CDP-1,2-dioctadec-11-enoylglycerol <=> CMP + Phosphatidylglycerophosphate dioctadec-11-enoyl  (cytosol)
   Genes: AS188_RS08445 and AS188_RS15325

14. Lysophospholipase L2 (2-acylglycerophosphotidate, n-C18:0) (rxn08822_c0), EC 3.1.1.5
   H2O + 2-octadecanoyl-sn-glycerol 3-phosphate <=> 2 H+ + Glycerol-3-phosphate + ocdca  (cytosol)
   Genes: AS188_RS10960

15. Lysophospholipase L1 (2-acylglycerophosphotidate, n-C18:0) (periplasm) (rxn08801_c0), EC 3.1.1.5
   H2O + 1-octadecanoyl-sn-glycerol 3-phosphate <=> H+ + Glycerol-3-phosphate + ocdca  (cytosol)
   Genes: AS188_RS10960

16. Lysophospholipase L2 (2-acylglycerophosphotidate, n-C16:1) (rxn08821_c0), EC 3.1.1.5
   H2O + 2-hexadec-9-enoyl-sn-glycerol 3-phosphate <=> 2 H+ + Glycerol-3-phosphate + hexadecenoate  (cytosol)
   Genes: AS188_RS10960

17. Phosphatidylglycerol synthase (n-C18:0) (rxn09113_c0), EC 2.7.8.5
   Glycerol-3-phosphate + CDP-1,2-dioctadecanoylglycerol <=> CMP + Phosphatidylglycerophosphate dioctadecanoyl  (cytosol)
   Genes: AS188_RS08445 and AS188_RS15325

18. phosphatidylglycerol phosphate phosphatase (n-C18:0) (rxn09106_c0), EC 3.1.3.27
   H2O + Phosphatidylglycerophosphate dioctadecanoyl => Phosphate + H+ + Phosphatidylglycerol dioctadecanoyl  (cytosol)

19. Lysophospholipase L2 (2-acylglycerophosphotidate, n-C16:0) (rxn08820_c0), EC 3.1.1.5
   H2O + 2-hexadecanoyl-sn-glycerol 3-phosphate <=> 2 H+ + Glycerol-3-phosphate + Palmitate  (cytosol)
   Genes: AS188_RS10960

20. Phosphatidylglycerol synthase (n-C14:1) (rxn09110_c0), EC 2.7.8.5
   Glycerol-3-phosphate + CDP-1,2-ditetradec-7-enoylglycerol <=> CMP + Phosphatidylglycerophosphate ditetradec-7-enoyl  (cytosol)
   Genes: AS188_RS08445 and AS188_RS15325

21. CTP:sn-glycerol-3-phosphate cytidylyltransferase (rxn00621_c0), EC 2.7.7.39
   CTP + Glycerol-3-phosphate <=> PPi + CDPglycerol  (cytosol)
   Genes: AS188_RS07285

22. Lysophospholipase L2 (2-acylglycerophosphotidate, n-C14:0) (rxn08818_c0), EC 3.1.1.5
   H2O + 2-tetradecanoyl-sn-glycerol 3-phosphate <=> 2 H+ + Glycerol-3-phosphate + Myristic acid  (cytosol)
   Genes: AS188_RS10960

23. Phosphatidylglycerol synthase (n-C14:0) (rxn09109_c0), EC 2.7.8.5
   Glycerol-3-phosphate + CDP-1,2-ditetradecanoylglycerol <=> CMP + Phosphatidylglycerophosphate ditetradecanoyl  (cytosol)
   Genes: AS188_RS08445 and AS188_RS15325

24. Lysophospholipase L1 (2-acylglycerophosphotidate, n-C16:1) (periplasm) (rxn08800_c0), EC 3.1.1.5
   H2O + 1-hexadec-9-enoyl-sn-glycerol 3-phosphate <=> 2 H+ + Glycerol-3-phosphate + hexadecenoate  (cytosol)
   Genes: AS188_RS10960

25. Lysophospholipase L1 (2-acylglycerophosphotidate, n-C14:0) (periplasm) (rxn08797_c0), EC 3.1.1.5
   H2O + 1-tetradecanoyl-sn-glycerol 3-phosphate <=> H+ + Glycerol-3-phosphate + Myristic acid  (cytosol)
   Genes: AS188_RS10960

26. Phosphatidylglycerol synthase (n-C12:0) (rxn09108_c0), EC 2.7.8.5
   Glycerol-3-phosphate + CDP-1,2-didodecanoylglycerol <=> CMP + Phosphatidylglycerophosphate didodecanoyl  (cytosol)
   Genes: AS188_RS08445 and AS188_RS15325

27. Phosphatidylglycerol synthase (n-C16:1) (rxn09112_c0), EC 2.7.8.5
   Glycerol-3-phosphate + CDP-1,2-dihexadec-9-enoylglycerol <=> CMP + Phosphatidylglycerophosphate dihexadec-9-enoyl  (cytosol)
   Genes: AS188_RS08445 and AS188_RS15325

28. Lysophospholipase L2 (2-acylglycerophosphoethanolamine, n-C14:0) (rxn08839_c0), EC 3.1.1.5
   H2O + 2-Acyl-sn-glycero-3-phosphoethanolamine tetradecanoyl <=> H+ + Glycerophosphoethanolamine + Myristic acid  (cytosol)
   Genes: AS188_RS10960

29. Lysophospholipase L2 (2-acylglycerophosphoethanolamine, n-C18:1) (rxn08844_c0), EC 3.1.1.5
   H2O + 2-Acyl-sn-glycero-3-phosphoethanolamine octadec-11-enoyl <=> H+ + Glycerophosphoethanolamine + octadecenoate  (cytosol)
   Genes: AS188_RS10960

30. Lysophospholipase L2 (2-acylglycerophosphoethanolamine, n-C18:0) (rxn08843_c0), EC 3.1.1.5
   H2O + 2-Acyl-sn-glycero-3-phosphoethanolamine (n-C18:0) <=> H+ + Glycerophosphoethanolamine + ocdca  (cytosol)
   Genes: AS188_RS10960

31. Lysophospholipase L1 (2-acylglycerophosphoethanolamine, n-C14:0) (periplasm) (rxn08804_c0), EC 3.1.1.5
   H2O + 1-Acyl-sn-glycero-3-phosphoethanolamine tetradecanoyl <=> H+ + Glycerophosphoethanolamine + Myristic acid  (cytosol)
   Genes: AS188_RS10960

32. Lysophospholipase L1 (2-acylglycerophosphoethanolamine, n-C12:0) (periplasm) (rxn08803_c0), EC 3.1.1.5
   H2O + 1-Acyl-sn-glycero-3-phosphoethanolamine dodecanoyl <=> H+ + Glycerophosphoethanolamine + ddca  (cytosol)
   Genes: AS188_RS10960

33. sn-Glycero-3-phosphoethanolamine glycerophosphohydrolase (rxn01073_c0), EC 3.1.4.2, 3.1.4.46
   H2O + Glycerophosphoethanolamine => H+ + Glycerol-3-phosphate + Aminoethanol  (cytosol)
   Genes: AS188_RS05800 and AS188_RS00310 and AS188_RS00135 and AS188_RS02050

34. Lysophospholipase L1 (2-acylglycerophosphoethanolamine, n-C16:0) (periplasm) (rxn08806_c0), EC 3.1.1.5
   H2O + 1-Acyl-sn-glycero-3-phosphoethanolamine hexadecanoyl <=> H+ + Palmitate + Glycerophosphoethanolamine  (cytosol)
   Genes: AS188_RS10960

35. Lysophospholipase L1 (2-acylglycerophosphoglycerol, n-C16:0) (periplasm) (rxn08813_c0), EC 3.1.1.5
   H2O + 1-Acyl-sn-glycero-3-phosphoglycerol hexadecanoyl <=> H+ + Palmitate + Glycerophosphoglycerol  (cytosol)
   Genes: AS188_RS10960

36. Lysophospholipase L2 (2-acylglycerophosphoglycerol, n-C16:0) (rxn08848_c0), EC 3.1.1.5
   H2O + 2-Acyl-sn-glycero-3-phosphoglycerol hexadecanoyl <=> H+ + Palmitate + Glycerophosphoglycerol  (cytosol)
   Genes: AS188_RS10960

37. Glycerophosphodiester phosphodiesterase (Glycerophosphoglycerol) (rxn08669_c0), EC 3.1.4.46
   H2O + Glycerophosphoglycerol => H+ + Glycerol-3-phosphate + Glycerol  (cytosol)
   Genes: AS188_RS05800 and AS188_RS00310 and AS188_RS00135 and AS188_RS02050

38. Lysophospholipase L1 (2-acylglycerophosphoglycerol, n-C16:1) (periplasm) (rxn08814_c0), EC 3.1.1.5
   H2O + 1-Acyl-sn-glycero-3-phosphoglycerol hexadec-9-enoyl <=> H+ + Glycerophosphoglycerol + hexadecenoate  (cytosol)
   Genes: AS188_RS10960

39. Lysophospholipase L2 (2-acylglycerophosphoglycerol, n-C12:0) (rxn08845_c0), EC 3.1.1.5
   H2O + 2-Acyl-sn-glycero-3-phosphoglycerol dodecanoyl <=> H+ + ddca + Glycerophosphoglycerol  (cytosol)
   Genes: AS188_RS10960

40. Lysophospholipase L1 (2-acylglycerophosphoglycerol, n-C12:0) (periplasm) (rxn08810_c0), EC 3.1.1.5
   H2O + 1-Acyl-sn-glycero-3-phosphoglycerol dodecanoyl <=> H+ + ddca + Glycerophosphoglycerol  (cytosol)
   Genes: AS188_RS10960

41. Lysophospholipase L1 (2-acylglycerophosphoglycerol, n-C18:0) (periplasm) (rxn08815_c0), EC 3.1.1.5
   H2O + 1-Acyl-sn-glycero-3-phosphoglycerol octadecanoyl <=> H+ + ocdca + Glycerophosphoglycerol  (cytosol)
   Genes: AS188_RS10960

42. Lysophospholipase L2 (2-acylglycerophosphoglycerol, n-C18:0) (rxn08850_c0), EC 3.1.1.5
   H2O + 2-Acyl-sn-glycero-3-phosphoglycerol octadecanoyl <=> H+ + ocdca + Glycerophosphoglycerol  (cytosol)
   Genes: AS188_RS10960

43. Lysophospholipase L1 (2-acylglycerophosphoglycerol, n-C14:1) (periplasm) (rxn08812_c0), EC 3.1.1.5
   H2O + 1-Acyl-sn-glycero-3-phosphoglycerol tetradec-7-enoyl <=> H+ + Glycerophosphoglycerol + tetradecenoate  (cytosol)
   Genes: AS188_RS10960

44. Lysophospholipase L2 (2-acylglycerophosphoglycerol, n-C14:0) (rxn08846_c0), EC 3.1.1.5
   H2O + 2-Acyl-sn-glycero-3-phosphoglycerol tetradecanoyl <=> H+ + Glycerophosphoglycerol + Myristic acid  (cytosol)
   Genes: AS188_RS10960

45. Lysophospholipase L2 (2-acylglycerophosphoglycerol, n-C18:1) (rxn08851_c0), EC 3.1.1.5
   H2O + 2-Acyl-sn-glycero-3-phosphoglycerol octadec-11-enoyl <=> H+ + Glycerophosphoglycerol + octadecenoate  (cytosol)
   Genes: AS188_RS10960

46. Lysophospholipase L1 (2-acylglycerophosphoglycerol, n-C14:0) (periplasm) (rxn08811_c0), EC 3.1.1.5
   H2O + 1-Acyl-sn-glycero-3-phosphoglycerol tetradecanoyl <=> H+ + Glycerophosphoglycerol + Myristic acid  (cytosol)
   Genes: AS188_RS10960

47. Lysophospholipase L1 (2-acylglycerophosphoglycerol, n-C18:1) (periplasm) (rxn08816_c0), EC 3.1.1.5
   H2O + 1-Acyl-sn-glycero-3-phosphoglycerol octadec-11-enoyl <=> H+ + Glycerophosphoglycerol + octadecenoate  (cytosol)
   Genes: AS188_RS10960

48. Lysophospholipase L2 (2-acylglycerophosphoglycerol, n-C16:1) (rxn08849_c0), EC 3.1.1.5
   H2O + 2-Acyl-sn-glycero-3-phosphoglycerol hexadec-9-enoyl <=> H+ + Glycerophosphoglycerol + hexadecenoate  (cytosol)
   Genes: AS188_RS10960

49. Lysophospholipase L2 (2-acylglycerophosphoethanolamine, n-C16:1) (rxn08842_c0), EC 3.1.1.5
   H2O + 2-Acyl-sn-glycero-3-phosphoethanolamine hexadec-9-enoyl <=> H+ + Glycerophosphoethanolamine + hexadecenoate  (cytosol)
   Genes: AS188_RS10960

50. Lysophospholipase L1 (2-acylglycerophosphoethanolamine, n-C14:1) (periplasm) (rxn08805_c0), EC 3.1.1.5
   H2O + 1-Acyl-sn-glycero-3-phosphoethanolamine tetradec-7-enoyl <=> H+ + Glycerophosphoethanolamine + tetradecenoate  (cytosol)
   Genes: AS188_RS10960

51. 1-tetradecanoyl-sn-glycerol 3-phosphate O-acyltransferase (n-C14:0) (rxn08084_c0), EC 2.3.1.51
   H+ + Myristoyl-ACP + 1-tetradecanoyl-sn-glycerol 3-phosphate => ACP + 1,2-ditetradecanoyl-sn-glycerol 3-phosphate  (cytosol)
   Genes: AS188_RS08905 and AS188_RS06425 and AS188_RS12395 and AS188_RS05190

52. CDP-diacylglycerol synthetase (n-C14:0) (rxn08307_c0), EC 2.7.7.41
   CTP + 1,2-ditetradecanoyl-sn-glycerol 3-phosphate <=> PPi + H+ + CDP-1,2-ditetradecanoylglycerol  (cytosol)
   Genes: AS188_RS08275

53. 1-tetradecanoyl-sn-glycerol 3-phosphate O-acyltransferase (n-C12:0) (rxn08083_c0), EC 2.3.1.51
   H+ + Dodecanoyl-ACP + 1-dodecanoyl-sn-glycerol 3-phosphate => ACP + 1,2-didodecanoyl-sn-glycerol 3-phosphate  (cytosol)
   Genes: AS188_RS08905 and AS188_RS06425 and AS188_RS12395 and AS188_RS05190

54. CDP-diacylglycerol synthetase (n-C12:0) (rxn08306_c0), EC 2.7.7.41
   CTP + 1,2-didodecanoyl-sn-glycerol 3-phosphate <=> PPi + H+ + CDP-1,2-didodecanoylglycerol  (cytosol)
   Genes: AS188_RS08275

55. sn-Glycero-3-phosphocholine glycerophosphohydrolase (rxn00758_c0), EC 3.1.4.2, 3.1.4.46
   H2O + Glycerophosphocholine => H+ + Glycerol-3-phosphate + Choline  (cytosol)
   Genes: AS188_RS05800 and AS188_RS00310 and AS188_RS00135 and AS188_RS02050

56. 1-hexadecanoyl-sn-glycerol 3-phosphate O-acyltransferase (n-C16:0) (rxn08086_c0), EC 2.3.1.51
   H+ + Palmitoyl-ACP + 1-hexadecanoyl-sn-glycerol 3-phosphate => ACP + 1,2-dihexadecanoyl-sn-glycerol 3-phosphate  (cytosol)
   Genes: AS188_RS08905 and AS188_RS06425 and AS188_RS12395 and AS188_RS05190

57. CDP-diacylglycerol synthetase (n-C16:0) (rxn08309_c0), EC 2.7.7.41
   CTP + 1,2-dihexadecanoyl-sn-glycerol 3-phosphate <=> PPi + H+ + CDP-1,2-dihexadecanoylglycerol  (cytosol)
   Genes: AS188_RS08275

58. Lysophospholipase L1 (2-acylglycerophosphotidate, n-C14:1) (periplasm) (rxn08798_c0), EC 3.1.1.5
   H2O + 1-tetradec-7-enoyl-sn-glycerol 3-phosphate => 2 H+ + Glycerol-3-phosphate + tetradecenoate  (cytosol)
   Genes: AS188_RS10960

59. 1-tetradec-7-enoyl-sn-glycerol 3-phosphate O-acyltransferase (n-C14:1) (rxn08085_c0), EC 2.3.1.51
   H+ + Tetradecenoyl-ACP + 1-tetradec-7-enoyl-sn-glycerol 3-phosphate => ACP + 1,2-ditetradec-7-enoyl-sn-glycerol 3-phosphate  (cytosol)
   Genes: AS188_RS08905 and AS188_RS06425 and AS188_RS12395 and AS188_RS05190

60. CDP-diacylglycerol synthetase (n-C14:1) (rxn08308_c0), EC 2.7.7.41
   CTP + 1,2-ditetradec-7-enoyl-sn-glycerol 3-phosphate <=> PPi + H+ + CDP-1,2-ditetradec-7-enoylglycerol  (cytosol)
   Genes: AS188_RS08275

61. Lysophospholipase L2 (2-acylglycerophosphoglycerol, n-C14:1) (rxn08847_c0), EC 3.1.1.5
   H2O + 2-Acyl-sn-glycero-3-phosphoglycerol tetradec-7-enoyl => H+ + Glycerophosphoglycerol + tetradecenoate  (cytosol)
   Genes: AS188_RS10960

62. 1-octadec-7-enoyl-sn-glycerol 3-phosphate O-acyltransferase (n-C18:1) (rxn08089_c0), EC 2.3.1.51
   H+ + Octadecenoyl-ACP + 1-octadec-11-enoyl-sn-glycerol 3-phosphate => ACP + 1,2-dioctadec-11-enoyl-sn-glycerol 3-phosphate  (cytosol)
   Genes: AS188_RS08905 and AS188_RS06425 and AS188_RS12395 and AS188_RS05190

63. CDP-diacylglycerol synthetase (n-C18:1) (rxn08312_c0), EC 2.7.7.41
   CTP + 1,2-dioctadec-11-enoyl-sn-glycerol 3-phosphate <=> PPi + H+ + CDP-1,2-dioctadec-11-enoylglycerol  (cytosol)
   Genes: AS188_RS08275

64. Lysophospholipase L2 (2-acylglycerophosphoethanolamine, n-C14:1) (rxn08840_c0), EC 3.1.1.5
   H2O + 2-Acyl-sn-glycero-3-phosphoethanolamine tetradec-7-enoyl => H+ + Glycerophosphoethanolamine + tetradecenoate  (cytosol)
   Genes: AS188_RS10960

65. 1-octadecanoyl-sn-glycerol 3-phosphate O-acyltransferase (n-C18:0) (rxn08088_c0), EC 2.3.1.51
   2 H+ + Octadecanoyl-ACP + 1-octadecanoyl-sn-glycerol 3-phosphate => ACP + 1,2-dioctadecanoyl-sn-glycerol 3-phosphate  (cytosol)
   Genes: AS188_RS08905 and AS188_RS06425 and AS188_RS12395 and AS188_RS05190

66. CDP-diacylglycerol synthetase (n-C18:0) (rxn08311_c0), EC 2.7.7.41
   CTP + 1,2-dioctadecanoyl-sn-glycerol 3-phosphate <=> PPi + H+ + CDP-1,2-dioctadecanoylglycerol  (cytosol)
   Genes: AS188_RS08275

67. Phosphatidylserine syntase (n-C18:0) (rxn09210_c0), EC 2.7.8.8
   L-Serine + CDP-1,2-dioctadecanoylglycerol => CMP + 2 H+ + phosphatidylserine dioctadecanoyl  (cytosol)

68. Phosphatidylserine decarboxylase (n-C18:0) (rxn09202_c0), EC 4.1.1.65
   2 H+ + phosphatidylserine dioctadecanoyl => CO2 + phosphatidylethanolamine dioctadecanoyl  (cytosol)

69. 1-hexadec-7-enoyl-sn-glycerol 3-phosphate O-acyltransferase (n-C16:1) (rxn08087_c0), EC 2.3.1.51
   H+ + Hexadecenoyl-ACP + 1-hexadec-9-enoyl-sn-glycerol 3-phosphate => ACP + 1,2-dihexadec-9-enoyl-sn-glycerol 3-phosphate  (cytosol)
   Genes: AS188_RS08905 and AS188_RS06425 and AS188_RS12395 and AS188_RS05190

70. CDP-diacylglycerol synthetase (n-C16:1) (rxn08310_c0), EC 2.7.7.41
   CTP + 1,2-dihexadec-9-enoyl-sn-glycerol 3-phosphate <=> PPi + H+ + CDP-1,2-dihexadec-9-enoylglycerol  (cytosol)
   Genes: AS188_RS08275

71. Lysophospholipase L1 (2-acylglycerophosphoethanolamine, n-C18:0) (periplasm) (rxn08808_c0), EC 3.1.1.5
   H2O + H+ + L-2-Lysophosphatidylethanolamine => Glycerophosphoethanolamine + ocdca  (cytosol)
   Genes: AS188_RS10960

72. Lysophospholipase L2 (2-acylglycerophosphotidate, n-C14:1) (rxn08819_c0), EC 3.1.1.5
   H2O + 2-tetradec-7-enoyl-sn-glycerol 3-phosphate => 2 H+ + Glycerol-3-phosphate + tetradecenoate  (cytosol)
   Genes: AS188_RS10960